One subsystem of KBase model GCF_000026345.1, a genome-scale metabolic model of Escherichia coli IAI39: 11 reactions and 13 genes.
The model file names no subsystems; reactions are grouped by the subsystem or pathway that their identifiers have in BiGG, VMH, KEGG or MetaCyc, so a group may be only a fragment of its pathway.

- NAD + L-Malate <=> NADH + Oxaloacetate + H+ in the cytosol. (S)-malate:NAD+ oxidoreductase (EC 1.1.1.299, 1.1.1.37), encoded by ECIAI39_3727.
- H2O + Acetyl-CoA + Oxaloacetate => CoA + H+ + Citrate in the cytosol. acetyl-CoA:oxaloacetate C-acetyltransferase (thioester-hydrolysing) (EC 2.3.3.1, 2.3.3.16, 2.3.3.3), encoded by ECIAI39_0677.
- Citrate <=> H2O + cis-Aconitate in the cytosol. citrate hydro-lyase (cis-aconitate-forming) (EC 4.2.1.3, 4.2.1.4), encoded by ECIAI39_0118 or ECIAI39_1617.
- Isocitrate <=> H2O + cis-Aconitate in the cytosol. isocitrate hydro-lyase (cis-aconitate-forming) (EC 4.2.1.3), encoded by ECIAI39_0118 or ECIAI39_1617.
- ATP + CoA + Succinate <=> ADP + Phosphate + Succinyl-CoA in the cytosol. Succinate:CoA ligase (ADP-forming) (EC 6.2.1.5), encoded by ECIAI39_0686 and ECIAI39_0685.
- Succinyl-CoA + Dihydrolipoamide <=> CoA + S-Succinyldihydrolipoamide in the cytosol. succinyl-CoA:enzyme N6-(dihydrolipoyl)lysine S-succinyltransferase (EC 2.3.1.61), encoded by ECIAI39_0684.
- Lipoamide + 3-Carboxy-1-hydroxypropyl-ThPP <=> TPP + S-Succinyldihydrolipoamide in the cytosol. 3-Carboxy-1-hydroxypropyl-ThPP:lipoamde (EC 1.2.4.2), encoded by ECIAI39_0683.
- 2-Oxoglutarate + TPP + H+ => CO2 + 3-Carboxy-1-hydroxypropyl-ThPP in the cytosol. 2-Oxoglutarate:Thiamin diphosphate 2-oxidoreductase(decarboxylating (EC 1.2.4.2), encoded by ECIAI39_0683.
- L-Malate <=> H2O + Fumarate in the cytosol. (S)-malate hydro-lyase (fumarate-forming) (EC 4.2.1.2), encoded by ECIAI39_1446 or ECIAI39_0697 or ECIAI39_4546 or ECIAI39_1447.
- NADP + Isocitrate <=> NADPH + H+ + Oxalosuccinate in the cytosol. Isocitrate:NADP+ oxidoreductase (decarboxylating) (EC 1.1.1.42), encoded by ECIAI39_1995.
- H+ + Oxalosuccinate => CO2 + 2-Oxoglutarate in the cytosol. oxalosuccinate carboxy-lyase (2-oxoglutarate-forming) (EC 1.1.1.42, 4.1.1.-), encoded by ECIAI39_1995.

Genes: ECIAI39_1995, ECIAI39_0683, ECIAI39_0684, ECIAI39_3727, ECIAI39_0686, ECIAI39_0685, ECIAI39_1446, ECIAI39_0697, ECIAI39_4546, ECIAI39_1447, ECIAI39_0118, ECIAI39_1617, ECIAI39_0677

Subsystem: Citrate cycle (TCA cycle)